Porphyrin and chlorophyll metabolism in Fusobacterium polymorphum
Subsystem of 76857.9 (emmamglass/PATHGENN), a genome-scale metabolic model of Fusobacterium polymorphum. It holds 38 reactions and 42 genes.
The model file names no subsystems; reactions are grouped by the subsystem or pathway that their identifiers have in BiGG, VMH, KEGG or MetaCyc, so a group may be only a fragment of its pathway.
Gene identifiers with a prefix, such as fhw:RN87_06975, appear to be sequence matches in KEGG and can belong to other species.

1. precorrin-6Y:NADP+ oxidoreductase, EC 1.3.1.54
   Precorrin 6B + NADP ⇌ Precorrin 6A + NADPH + H+  (cytosol)
   Genes: fhw:RN87_06975

2. precorrin-8X methylmutase, EC 5.4.1.2, 5.4.99.60
   Cobalt-precorrin 8 ⇌ Cobyrinate + H+  (cytosol)
   Genes: riv:Riv7116_3406 or fpd:CTM68_01445

3. Cobyrinate:L-Glutamine Amido-Ligase (Adp-Forming), EC 6.3.5.11
   2 H2O + 2 ATP + 2 L-Glutamine + Cobyrinate ⇌ Cob(II)yrinate diamide + 2 ADP + 2 Phosphate + 2 L-Glutamate + 2 H+  (cytosol)
   Genes: fhw:RN87_06850

4. adenosylcobyric acid synthase (glutamine-hydrolysing), EC 6.3.5.10
   Adenosyl cobyrinate diamide + 4 H2O + 4 ATP + 4 L-Glutamine ⇌ Adenosylcobyric acid + 4 ADP + 4 Phosphate + 4 L-Glutamate + 4 H+  (cytosol)
   Genes: fhw:RN87_01775 or fhw:RN87_06830

5. rxn06887, EC 6.3.5.9
   2 H2O + 2 ATP + 2 L-Glutamine + Hydrogenobyrinate ⇌ Hydrogenobyrinate diamide + 2 ADP + 2 Phosphate + 2 L-Glutamate + 2 H+  (cytosol)
   Genes: fhw:RN87_06850

6. Adenosylcobinamide-Phosphate Synthase, EC 6.3.1.10
   (R)-1-Aminopropan-2-yl phosphate + ATP + Adenosylcobyric acid ⇌ Adenosyl cobinamide phosphate + ADP + Phosphate + H+  (cytosol)
   Genes: fhw:RN87_06840

7. rxn04413, EC 2.7.1.156
   GTP + Adenosyl cobinamide ⇌ GDP + H+ + Adenosyl cobinamide phosphate  (cytosol)
   Genes: fnc:HMPREF0946_00386

8. Adenosyl cobinamide phosphate guanyltransferase, EC 2.7.7.62
   GTP + Adenosyl cobinamide phosphate ⇌ Adenosylcobinamide-GDP + PPi  (cytosol)
   Genes: fnc:HMPREF0946_00386

9. Cobs, EC 2.7.8.26
   alpha-Ribazole + Adenosylcobinamide-GDP ⇌ GMP + Calomide + H+  (cytosol)
   Genes: fhw:RN87_07790

10. Atp:Cob(I)Alamin Co-Beta-Adenosyltransferase, EC 2.5.1.17
   Cbl + ATP ⇌ Calomide + Triphosphate  (cytosol)
   Genes: fhw:RN87_03135 or fhw:RN87_01540 or tto:Thethe_02117 or fhw:RN87_10570

11. ATP:cobinamide Cobeta-adenosyltransferase, EC 2.5.1.17
   Cobinamide + ATP ⇌ Triphosphate + Adenosyl cobinamide  (cytosol)
   Genes: fhw:RN87_03135 or tto:Thethe_02117 or fhw:RN87_10570

12. ATP:cob(I)yrinic acid-a,c-diamide Cobeta-adenosyltransferase, EC 2.5.1.17
   Cob(I)yrinate diamide + ATP ⇌ Adenosyl cobyrinate diamide + Triphosphate  (cytosol)
   Genes: fhw:RN87_03135 or tto:Thethe_02117 or fhw:RN87_10570

13. adenosylcobyric acid:(R)-1-aminopropan-2-ol ligase (ADP-forming), EC 6.3.1.10
   1-Aminopropan-2-ol + ATP + Adenosylcobyric acid ⇌ Adenosyl cobinamide + ADP + Phosphate + H+  (cytosol)
   Genes: fhw:RN87_06840

14. Adenosyl cobinamide kinase, EC 2.7.1.156
   Adenosyl cobinamide + ATP ⇌ Adenosyl cobinamide phosphate + ADP + H+  (cytosol)
   Genes: fnc:HMPREF0946_00386

15. Precorrin 8X 11,12-methylmutase, EC 5.4.1.2, 5.4.99.61
   Precorrin 8 + 3 H+ ⇌ Hydrogenobyrinate  (cytosol)
   Genes: riv:Riv7116_3406 or fpd:CTM68_01445

16. Coproporphyrinogen-Iii:S-Adenosyl-L-Methionine Oxidoreductase(Decarboxylating), EC 1.3.98.3, 1.3.99.22
   CoproporphyrinogenIII + 2 S-Adenosyl-L-methionine ⇌ 2 L-Methionine + ProtoporphyrinogenIX + 2 5'-Deoxyadenosine + 2 CO2  (cytosol)
   Genes: fhw:RN87_00615 or stab:STABA_v1c04150 or phx:KGNDJEFE_01857 or fhw:RN87_05825

17. protoporphyrinogen IX:menaquinone oxidoreductase, EC 1.3.5.3
   ProtoporphyrinogenIX + 3 mql7 ⇌ Protoporphyrin + 3 Menaquinol  (cytosol)
   Genes: asu:Asuc_0513

18. Magnesium-protoporphyrin IX chelatase, EC 6.6.1.1
   Mg + H2O + ATP + Protoporphyrin ⇌ Mg-protoporphyrin IX + ADP + Phosphate + 3 H+  (cytosol)
   Genes: paut:Pdca_14000 or tid:Thein_1998

19. CobT, EC 2.4.2.21
   Dimethylbenzimidazole + Nicotinate ribonucleotide ⇌ Niacin + alpha-Ribazole 5'-phosphate + H+  (cytosol)
   Genes: fhw:RN87_07780

20. alpha-ribazole 5-phosphate phosphatase, EC 3.1.3.73
   H2O + alpha-Ribazole 5'-phosphate → alpha-Ribazole + Phosphate  (cytosol)
   Genes: fus:HMPREF0409_00619

21. S-Adenosyl-L-methionine:precorrin-3B C17-methyltransferase, EC 2.1.1.131
   Precorrin 3B + S-Adenosyl-L-methionine ⇌ Precorrin 4 + S-Adenosyl-homocysteine + 2 H+  (cytosol)
   Genes: fhw:RN87_06970

22. Uroporphyrinogen Methyltransferase, EC 2.1.1.107
   2 S-Adenosyl-L-methionine + UroporphyrinogenIII ⇌ Precorrin 2 + 2 S-Adenosyl-homocysteine + H+  (cytosol)
   Genes: fhw:RN87_09245

23. S-adenosyl-L-methionine:precorrin-4 C11 methyltransferase, EC 2.1.1.133
   Precorrin 4 + S-Adenosyl-L-methionine ⇌ Precorrin 5 + S-Adenosyl-homocysteine + H+  (cytosol)
   Genes: fhw:RN87_06940 or mif:Metin_1179

24. Precorrin-4 C11-Methyltransferase, EC 2.1.1.133
   Cobalt-precorrin 4 + S-Adenosyl-L-methionine ⇌ Cobalt-precorrin 5 + S-Adenosyl-homocysteine  (cytosol)
   Genes: fhw:RN87_06940 or mif:Metin_1179

25. S-Adenosyl-L-methionine:precorrin-4 C20-methyltransferase, EC 2.1.1.130
   S-Adenosyl-L-methionine + Precorrin 2 ⇌ Precorrin 3A + S-Adenosyl-homocysteine + H+  (cytosol)
   Genes: fpei:C4N17_05925

26. S-adenosyl-L-methionine:cobalt-factor-II C20-methyltransferase, EC 2.1.1.151
   Cobalt-precorrin 2 + S-Adenosyl-L-methionine ⇌ Cobalt-factor III + S-Adenosyl-homocysteine + H+  (cytosol)
   Genes: fpei:C4N17_05925

27. S-Adenosyl-L-Methionine:Cobalt-Precorrin-5B (C1)-Methyltransferase, EC 2.1.1.195
   Cobalt-precorrin 5B + S-Adenosyl-L-methionine ⇌ S-Adenosyl-homocysteine + H+ + Cobalt-precorrin 6  (cytosol)
   Genes: fpr:FP2_02770 or pth:PTH_0951 or fnu:FN0967 or fpa:FPR_29210 or fpra:CG447_11805

28. precorrin-3B C17-methyltransferase, EC 2.1.1.131
   Cobalt-precorrin 3 + S-Adenosyl-L-methionine ⇌ Cobalt-precorrin 4 + S-Adenosyl-homocysteine + H+  (cytosol)
   Genes: fhw:RN87_06970

29. precorrin-6A reductase, EC 1.3.1.54
   Cobalt-precorrin 6 + NADPH + 2 H+ ⇌ Cobalt-precorrin 6B + NADP  (cytosol)
   Genes: fhw:RN87_06975

30. Cobalt-Precorrin5A Hydrolase, EC 3.7.1.12
   H2O + Cobalt-precorrin 5 ⇌ H+ + Acetaldehyde + Cobalt-precorrin 5B  (cytosol)
   Genes: fhw:RN87_06965

31. S-Adenosyl-L-methionine:uroporphyrin-III C-methyltransferase, EC 1.3.1.76
   NAD + Precorrin 2 ⇌ NADH + 2 H+ + Sirohydrochlorin  (cytosol)
   Genes: fnu:FN0539

32. Sirohydrochlorin Ferrochelatase, EC 4.99.1.4
   Sirohydrochlorin + Fe2+ ⇌ Siroheme + 2 H+  (cytosol)
   Genes: fnu:FN0539

33. Anaerobic Cobalt Chelatase, EC 4.99.1.3
   Co2+ + Sirohydrochlorin ⇌ 2 H+ + Cobalt-precorrin 2  (cytosol)
   Genes: vbc:C5Q97_14600 or kal:KALB_1452 or fnu:FN1263

34. L-threonine-O-3-phosphate carboxy-lyase, EC 4.1.1.81
   L-Threonine phosphate + H+ → CO2 + (R)-1-Aminopropan-2-yl phosphate  (cytosol)
   Genes: fne:FSDG_00491

35. (S)-4-Amino-5-oxopentanoate 4,5-aminomutase, EC 5.4.3.8
   L-Glutamate1-semialdehyde ⇌ 5-Aminolevulinate  (cytosol)
   Genes: fhw:RN87_05680

36. 5-Aminolevulinate hydro-lyase(adding 5-aminolevulinate and, EC 4.2.1.24
   2 5-Aminolevulinate → Porphobilinogen + 2 H2O + H+  (cytosol)
   Genes: fus:HMPREF0409_00168

37. (4-[2-carboxyethyl]-3-[carboxymethyl]pyrrol-2-yl)methyltransferase (hydrolysing), EC 2.5.1.61, 4.3.1.8
   H2O + 4 Porphobilinogen → 4 NH3 + Hydroxymethylbilane  (cytosol)
   Genes: fnc:HMPREF0946_00635

38. Hydroxymethylbilane hydro-lyase(cyclizing), EC 4.2.1.75
   Hydroxymethylbilane ⇌ UroporphyrinogenIII + H2O  (cytosol)
   Genes: fhw:RN87_09245 or ial:IALB_0540

Genes: fhw:RN87_06975, riv:Riv7116_3406, fpd:CTM68_01445, fhw:RN87_07790, fhw:RN87_01775, fhw:RN87_06830, fhw:RN87_06840, fhw:RN87_00615, stab:STABA_v1c04150, phx:KGNDJEFE_01857, fhw:RN87_05825, fhw:RN87_09245, ial:IALB_0540, fnu:FN0539, fhw:RN87_03135, tto:Thethe_02117, fhw:RN87_10570, fhw:RN87_01540, fhw:RN87_06940, mif:Metin_1179, fus:HMPREF0409_00168, asu:Asuc_0513, fnc:HMPREF0946_00386, paut:Pdca_14000, tid:Thein_1998, fhw:RN87_07780, fpei:C4N17_05925, fpr:FP2_02770, pth:PTH_0951, fnu:FN0967, fpa:FPR_29210, fpra:CG447_11805, fhw:RN87_06965, vbc:C5Q97_14600, kal:KALB_1452, fnu:FN1263, fhw:RN87_06850, fhw:RN87_06970, fnc:HMPREF0946_00635, fne:FSDG_00491, fus:HMPREF0409_00619, fhw:RN87_05680